Lipid Metabolism in an organism or community that the file does not name
Subsystem of SRR9205993.asm1 (Gibbons-Lab/2021_microbiome_course_data), a genome-scale metabolic model of an organism or community that the file does not name. It holds 7 reactions and 4 genes.
The model file names no subsystems; reactions are grouped by the subsystem or pathway that their identifiers have in BiGG, VMH, KEGG or MetaCyc, so a group may be only a fragment of its pathway.

1. 3-Methyl-2-oxopentanoate:lipoamide oxidoreductase(decarboxylating and acceptor-2-methylpropanoylating) (3M2OPLOXRD), EC 1.2.4.4
   (S)-3-Methyl-2-oxopentanoate + H+ + Lipoamide -> S-(2-Methylbutanoyl)-dihydrolipoamide + CO2  (cytosol)
   Genes: k141_6_96

2. S-2-methylbutanoyl-CoA enzyme N6-dihydrolipoyllysine (BKDC1)
   S-(2-Methylbutanoyl)-dihydrolipoamide + CoA <-> 2-Methylbutanoyl-CoA + Dihydrolipoamide  (cytosol)
   Genes: k141_6_33

3. 2-methylpropanoyl-CoA enzyme N6-dihydrolipoyllysine (AT_MBD2)
   Dihydrolipoamide + Isobutyryl-CoA <-> S-(2-Methylpropanoyl)-dihydrolipoamide + CoA + H+  (cytosol)
   Genes: k141_6_33

4. Alkaline phosphatase (ALKP_1)
   Dihydroxyacetone phosphate + H2O -> Dihydroxyacetone + Phosphate  (cytosol)
   Genes: k141_6_112

5. BKDA2
   3-Methyl-2-oxobutanoate + Lipoamide -> S-(2-Methylpropanoyl)-dihydrolipoamide + CO2  (cytosol)
   Genes: k141_6_96

6. Glycerate kinase (GLYCK_1)
   ATP + (R)-Glycerate -> 3-Phospho-D-glycerate + ADP + H+  (cytosol)

7. NAD diphosphatase, peroxisomal (NADDPp_1)
   H2O + NAD+ <-> AMP + NMN + 2 H+  (cytosol)
   Genes: k141_23_42